Carbon metabolism - Pontivivens nitratireducens
KEGG pathway mon01200
Organism: Pontivivens nitratireducens (Prokaryotes > Bacteria > Alphaproteobacteria > Pontivivens)
Genes are placed on KEGG's reference pathway by orthology. The organism may not use every step.
Class: Pathway map

Ethylmalonyl pathway (module M00373, complete in this genome):
1. Acetyl-CoA <=> Acetoacetyl-CoA. 2 Acetyl-CoA <=> CoA + Acetoacetyl-CoA (R00238, EC 2.3.1.9). Catalysed by acetyl-CoA C-acetyltransferase: G8E03_03490, G8E03_06145, G8E03_06295, G8E03_09300.
2. Acetoacetyl-CoA <=> (R)-3-Hydroxybutanoyl-CoA. (R)-3-Hydroxybutanoyl-CoA + NADP+ <=> Acetoacetyl-CoA + NADPH + H+ (R01977, EC 1.1.1.36). Catalysed by acetoacetyl-CoA reductase: phbB (G8E03_06140).
3. (R)-3-Hydroxybutanoyl-CoA <=> Crotonoyl-CoA. (R)-3-Hydroxybutanoyl-CoA <=> Crotonoyl-CoA + H2O (R03027, EC 4.2.1.55). Catalysed by 3-hydroxybutyryl-CoA dehydratase: G8E03_03840.
4. Crotonoyl-CoA => (2S)-Ethylmalonyl-CoA. (2S)-Ethylmalonyl-CoA + NADP+ <=> Crotonoyl-CoA + CO2 + NADPH + H+ (R09291, EC 1.3.1.85). Catalysed by crotonyl-CoA carboxylase/reductase: ccrA (G8E03_02130).
5. (2S)-Ethylmalonyl-CoA <=> (2R)-Ethylmalonyl-CoA (R09979, EC 5.1.99.1). Catalysed by methylmalonyl-CoA/ethylmalonyl-CoA epimerase: mce (G8E03_06455).
6. (2R)-Ethylmalonyl-CoA <=> (2S)-Methylsuccinyl-CoA (R09292, EC 5.4.99.63). Catalysed by ethylmalonyl-CoA mutase: G8E03_01705.
7. (2S)-Methylsuccinyl-CoA => 2-Methylfumaryl-CoA. (2S)-Methylsuccinyl-CoA + Electron-transferring flavoprotein <=> 2-Methylfumaryl-CoA + Reduced electron-transferring flavoprotein (R09293, EC 1.3.8.12). Catalysed by (2S)-methylsuccinyl-CoA dehydrogenase: G8E03_13660.
8. 2-Methylfumaryl-CoA <=> L-erythro-3-Methylmalyl-CoA. L-erythro-3-Methylmalyl-CoA <=> 2-Methylfumaryl-CoA + H2O (R05076, EC 4.2.1.148). Catalysed by 2-methylfumaryl-CoA hydratase: G8E03_14620.
9. L-erythro-3-Methylmalyl-CoA <=> Propanoyl-CoA + Glyoxylate. Propanoyl-CoA + Glyoxylate <=> L-erythro-3-Methylmalyl-CoA (R00934, EC 4.1.3.24). Catalysed by malyl-CoA/(S)-citramalyl-CoA lyase: G8E03_06220.
10. Glyoxylate <=> L-Malyl-CoA. L-Malyl-CoA <=> Acetyl-CoA + Glyoxylate (R00473, EC 4.1.3.24). Catalysed by malyl-CoA/(S)-citramalyl-CoA lyase: G8E03_06220.
11. L-Malyl-CoA => (S)-Malate. L-Malyl-CoA + H2O <=> (S)-Malate + CoA (R10612, EC 3.1.2.30). Catalysed by (3S)-malyl-CoA thioesterase: G8E03_14605.
12. From the product of step 9: Propanoyl-CoA => (S)-Methylmalonyl-CoA. ATP + Propanoyl-CoA + HCO3- <=> ADP + Orthophosphate + (S)-Methylmalonyl-CoA (R01859, EC 6.4.1.3). Catalysed by propionyl-CoA carboxylase alpha subunit: G8E03_05815; propionyl-CoA carboxylase beta subunit: G8E03_05785; acetyl-CoA/propionyl-CoA/long-chain acyl-CoA carboxylase, biotin carboxylase, biotin carboxyl carrier protein: G8E03_02265, G8E03_02305.
13. (S)-Methylmalonyl-CoA => (R)-Methylmalonyl-CoA. (R)-Methylmalonyl-CoA <=> (S)-Methylmalonyl-CoA (R02765, EC 5.1.99.1). Catalysed by methylmalonyl-CoA/ethylmalonyl-CoA epimerase: mce.
14. (R)-Methylmalonyl-CoA <=> Succinyl-CoA (R00833, EC 5.4.99.2). Catalysed by methylmalonyl-CoA mutase: scpA (G8E03_05830); methylmalonyl-CoA mutase, N-terminal domain: G8E03_09035; methylmalonyl-CoA mutase, C-terminal domain: G8E03_09040.

Citrate cycle (TCA cycle, Krebs cycle) (module M00009, complete in this genome):
1. Acetyl-CoA + Oxaloacetate <=> Citrate. Citrate + CoA <=> Acetyl-CoA + H2O + Oxaloacetate (R00351, EC 2.3.3.1). Catalysed by citrate synthase: G8E03_02425, gltA (G8E03_10855).
2. Citrate => Isocitrate. Citrate <=> cis-Aconitate + H2O (R01325, EC 4.2.1.3). Catalysed by aconitate hydratase A / 2-methylisocitrate dehydratase: acnA (G8E03_08395). Then: Isocitrate <=> cis-Aconitate + H2O (R01900, EC 4.2.1.3). Catalysed by aconitate hydratase A / 2-methylisocitrate dehydratase: acnA. Alternatively: Citrate <=> Isocitrate (R01324, EC 4.2.1.3). Catalysed by aconitate hydratase A / 2-methylisocitrate dehydratase: acnA.
3. Isocitrate => 2-Oxoglutarate. Isocitrate + NADP+ <=> Oxalosuccinate + NADPH + H+ (R01899, EC 1.1.1.42). Catalysed by isocitrate dehydrogenase: G8E03_10070, G8E03_17070. Then: Oxalosuccinate <=> 2-Oxoglutarate + CO2 (R00268, EC 1.1.1.42). Catalysed by isocitrate dehydrogenase: G8E03_10070, G8E03_17070. Alternatively: Isocitrate + NADP+ <=> 2-Oxoglutarate + CO2 + NADPH + H+ (R00267, EC 1.1.1.42). Catalysed by isocitrate dehydrogenase: G8E03_10070, G8E03_17070.
4. 2-Oxoglutarate + Enzyme N6-(lipoyl)lysine => [Dihydrolipoyllysine-residue succinyltransferase] S-succinyldihydrolipoyllysine. 2-Oxoglutarate + Thiamin diphosphate <=> 3-Carboxy-1-hydroxypropyl-ThPP + CO2 (R00621, EC 1.2.4.2). Catalysed by 2-oxoglutarate dehydrogenase E1 component: G8E03_14495. Then: 3-Carboxy-1-hydroxypropyl-ThPP + Enzyme N6-(lipoyl)lysine <=> [Dihydrolipoyllysine-residue succinyltransferase] S-succinyldihydrolipoyllysine + Thiamin diphosphate (R03316, EC 1.2.4.2). Catalysed by 2-oxoglutarate dehydrogenase E1 component: G8E03_14495. Alternatively: 2-Oxoglutarate + Enzyme N6-(lipoyl)lysine <=> [Dihydrolipoyllysine-residue succinyltransferase] S-succinyldihydrolipoyllysine + CO2 (R01700, EC 1.2.4.2). Catalysed by 2-oxoglutarate dehydrogenase E1 component: G8E03_14495.
5. [Dihydrolipoyllysine-residue succinyltransferase] S-succinyldihydrolipoyllysine => Succinyl-CoA + Enzyme N6-(dihydrolipoyl)lysine. Succinyl-CoA + Enzyme N6-(dihydrolipoyl)lysine <=> CoA + [Dihydrolipoyllysine-residue succinyltransferase] S-succinyldihydrolipoyllysine (R02570, EC 2.3.1.61). Catalysed by 2-oxoglutarate dehydrogenase E2 component (dihydrolipoamide succinyltransferase): odhB (G8E03_14500).
6. Enzyme N6-(dihydrolipoyl)lysine => Enzyme N6-(lipoyl)lysine. Enzyme N6-(dihydrolipoyl)lysine + NAD+ <=> Enzyme N6-(lipoyl)lysine + NADH + H+ (R07618, EC 1.8.1.4). Catalysed by dihydrolipoyl dehydrogenase: lpdA (G8E03_10090), lpdA (G8E03_14505).
7. Succinyl-CoA <=> Succinate. ATP + Succinate + CoA <=> ADP + Orthophosphate + Succinyl-CoA (R00405, EC 6.2.1.5). Catalysed by succinyl-CoA synthetase alpha subunit: sucD (G8E03_14485); succinyl-CoA synthetase beta subunit: sucC (G8E03_14465).
8. Succinate <=> Fumarate. Quinone + Succinate <=> Hydroquinone + Fumarate (R02164, EC 1.3.5.1). Catalysed by succinate dehydrogenase flavoprotein subunit: G8E03_14635; succinate dehydrogenase iron-sulfur subunit: G8E03_14645; succinate dehydrogenase cytochrome b subunit: sdhC (G8E03_14625); succinate dehydrogenase membrane anchor subunit: sdhD (G8E03_14630).
9. Fumarate <=> (S)-Malate. (S)-Malate <=> Fumarate + H2O (R01082, EC 4.2.1.2). Catalysed by fumarate hydratase, class II: fumC (G8E03_06790).
10. (S)-Malate <=> Oxaloacetate. (S)-Malate + NAD+ <=> Oxaloacetate + NADH + H+ (R00342, EC 1.1.1.37). Catalysed by malate dehydrogenase: mdh (G8E03_14590).

Glycolysis, core module involving three-carbon compounds (module M00002, complete in this genome):
1. Glycerone phosphate <=> D-Glyceraldehyde 3-phosphate. D-Glyceraldehyde 3-phosphate <=> Glycerone phosphate (R01015, EC 5.3.1.1). Catalysed by triosephosphate isomerase (TIM): G8E03_08185.
2. D-Glyceraldehyde 3-phosphate <=> 3-Phospho-D-glyceroyl phosphate. D-Glyceraldehyde 3-phosphate + Orthophosphate + NAD+ <=> 3-Phospho-D-glyceroyl phosphate + NADH + H+ (R01061, EC 1.2.1.12). Catalysed by glyceraldehyde 3-phosphate dehydrogenase (phosphorylating): gap (G8E03_11145).
3. 3-Phospho-D-glyceroyl phosphate <=> 3-Phospho-D-glycerate. ATP + 3-Phospho-D-glycerate <=> ADP + 3-Phospho-D-glyceroyl phosphate (R01512, EC 2.7.2.3). Catalysed by phosphoglycerate kinase: G8E03_11435.
4. 3-Phospho-D-glycerate <=> 2-Phospho-D-glycerate. 2-Phospho-D-glycerate <=> 3-Phospho-D-glycerate (R01518, EC 5.4.2.12). Catalysed by 2,3-bisphosphoglycerate-independent phosphoglycerate mutase: G8E03_13090.
5. 2-Phospho-D-glycerate <=> Phosphoenolpyruvate. 2-Phospho-D-glycerate <=> Phosphoenolpyruvate + H2O (R00658, EC 4.2.1.11). Catalysed by enolase 1/2/3: eno (G8E03_10335).
6. Phosphoenolpyruvate => Pyruvate. ATP + Pyruvate <=> ADP + Phosphoenolpyruvate (R00200, EC 2.7.1.40). Catalysed by pyruvate kinase: pyk (G8E03_13990).

Pentose phosphate pathway, non-oxidative phase, fructose-6P => ribose-5P (module M00007, complete in this genome):
1. D-Fructose 6-phosphate + D-Glyceraldehyde 3-phosphate <=> D-Erythrose 4-phosphate + D-Xylulose 5-phosphate (R01067, EC 2.2.1.1). Catalysed by transketolase: tkt (G8E03_11425).
2. D-Erythrose 4-phosphate + D-Fructose 6-phosphate <=> Sedoheptulose 7-phosphate + D-Glyceraldehyde 3-phosphate. Sedoheptulose 7-phosphate + D-Glyceraldehyde 3-phosphate <=> D-Erythrose 4-phosphate + D-Fructose 6-phosphate (R08575, EC 2.2.1.2). Catalysed by transaldolase: fsa (G8E03_14805).
3. Sedoheptulose 7-phosphate + D-Glyceraldehyde 3-phosphate <=> D-Ribose 5-phosphate + D-Xylulose 5-phosphate (R01641, EC 2.2.1.1). Catalysed by transketolase: tkt.
4. D-Xylulose 5-phosphate <=> D-Ribulose 5-phosphate. D-Ribulose 5-phosphate <=> D-Xylulose 5-phosphate (R01529, EC 5.1.3.1). Catalysed by ribulose-phosphate 3-epimerase: G8E03_10425.
5. D-Ribulose 5-phosphate <=> D-Ribose 5-phosphate. D-Ribose 5-phosphate <=> D-Ribulose 5-phosphate (R01056, EC 5.3.1.6). Catalysed by ribose 5-phosphate isomerase A: rpiA (G8E03_13835).

Entner-Doudoroff pathway, glucose-6P => glyceraldehyde-3P + pyruvate (module M00008, complete in this genome):
1. beta-D-Glucose 6-phosphate => D-Glucono-1,5-lactone 6-phosphate. beta-D-Glucose 6-phosphate + NADP+ <=> D-Glucono-1,5-lactone 6-phosphate + NADPH + H+ (R02736, EC 1.1.1.363, 1.1.1.49). Catalysed by glucose-6-phosphate 1-dehydrogenase: zwf (G8E03_00030).
2. D-Glucono-1,5-lactone 6-phosphate => 6-Phospho-D-gluconate. D-Glucono-1,5-lactone 6-phosphate + H2O <=> 6-Phospho-D-gluconate (R02035, EC 3.1.1.31). Catalysed by 6-phosphogluconolactonase: pgl (G8E03_00025).
3. 6-Phospho-D-gluconate => 2-Dehydro-3-deoxy-6-phospho-D-gluconate. 6-Phospho-D-gluconate <=> 2-Dehydro-3-deoxy-6-phospho-D-gluconate + H2O (R02036, EC 4.2.1.12). Catalysed by phosphogluconate dehydratase: G8E03_11110.
4. 2-Dehydro-3-deoxy-6-phospho-D-gluconate <=> D-Glyceraldehyde 3-phosphate + Pyruvate (R05605, EC 4.1.2.14). Catalysed by 2-dehydro-3-deoxyphosphogluconate aldolase / (4S)-4-hydroxy-2-oxoglutarate aldolase: eda (G8E03_11115).

Glycine cleavage system (module M00621, complete in this genome):
1. Glycine + Lipoylprotein <=> [Protein]-S8-aminomethyldihydrolipoyllysine + CO2 (R03425, EC 1.4.4.2). Catalysed by glycine cleavage system P protein (glycine dehydrogenase): gcvP (G8E03_01105).
2. [Protein]-S8-aminomethyldihydrolipoyllysine + Tetrahydrofolate <=> Dihydrolipoylprotein + 5,10-Methylenetetrahydrofolate + Ammonia (R04125, EC 2.1.2.10). Catalysed by glycine cleavage system T protein (aminomethyltransferase): gcvT (G8E03_01095).
3. Dihydrolipoylprotein => Lipoylprotein. Dihydrolipoylprotein + NAD+ <=> Lipoylprotein + NADH + H+ (R03815, EC 1.8.1.4). Catalysed by dihydrolipoyl dehydrogenase: lpdA.
4. From the substrate of step 2: Glycine + Tetrahydrofolate => Ammonia + 5,10-Methylenetetrahydrofolate. Glycine + Tetrahydrofolate + NAD+ <=> 5,10-Methylenetetrahydrofolate + Ammonia + CO2 + NADH + H+ (R01221, EC 1.4.1.27). Catalysed by glycine cleavage system P protein (glycine dehydrogenase): gcvP; dihydrolipoyl dehydrogenase: lpdA; glycine cleavage system T protein (aminomethyltransferase): gcvT; glycine cleavage system H protein: gcvH (G8E03_01100).

Serine biosynthesis, glycerate-3P => serine (module M00020, complete in this genome):
1. 3-Phospho-D-glycerate => 3-Phosphonooxypyruvate. 3-Phospho-D-glycerate + NAD+ <=> 3-Phosphonooxypyruvate + NADH + H+ (R01513, EC 1.1.1.95). Catalysed by D-3-phosphoglycerate dehydrogenase / 2-oxoglutarate reductase: G8E03_09390.
2. 3-Phosphonooxypyruvate => O-Phospho-L-serine. O-Phospho-L-serine + 2-Oxoglutarate <=> 3-Phosphonooxypyruvate + L-Glutamate (R04173, EC 2.6.1.52). Catalysed by phosphoserine aminotransferase: G8E03_09385.
3. O-Phospho-L-serine => L-Serine. O-Phospho-L-serine + H2O <=> L-Serine + Orthophosphate (R00582, EC 3.1.3.3). Catalysed by phosphoserine phosphatase: serB (G8E03_08520).

Cysteine biosynthesis, serine => cysteine (module M00021, complete in this genome):
1. L-Serine => O-Acetyl-L-serine. L-Serine + Acetyl-CoA <=> O-Acetyl-L-serine + CoA (R00586, EC 2.3.1.30). Catalysed by serine O-acetyltransferase: cysE (G8E03_11470).
2. O-Acetyl-L-serine + Hydrogen sulfide => L-Cysteine. O-Acetyl-L-serine + Hydrogen sulfide <=> L-Cysteine + Acetate (R00897, EC 2.5.1.47). Catalysed by cysteine synthase: G8E03_03575.

Phosphate acetyltransferase-acetate kinase pathway, acetyl-CoA => acetate (module M00579, complete in this genome):
1. Acetyl-CoA <=> Acetyl phosphate. Acetyl-CoA + Orthophosphate <=> CoA + Acetyl phosphate (R00230, EC 2.3.1.8). Catalysed by phosphate acetyltransferase: G8E03_12290.
2. Acetyl phosphate <=> Acetate. ATP + Acetate <=> ADP + Acetyl phosphate (R00315, EC 2.7.2.1). Catalysed by acetate kinase: G8E03_12295.

CAM (Crassulacean acid metabolism), light (module M00169, complete in this genome):
1. (S)-Malate <=> Pyruvate + CO2. (S)-Malate + NADP+ <=> Pyruvate + CO2 + NADPH + H+ (R00216, EC 1.1.1.40). Catalysed by malate dehydrogenase (oxaloacetate-decarboxylating)(NADP+): G8E03_03045, G8E03_05845.
2. Pyruvate => Phosphoenolpyruvate. ATP + Pyruvate + Orthophosphate <=> AMP + Phosphoenolpyruvate + Diphosphate (R00206, EC 2.7.9.1). Catalysed by pyruvate, orthophosphate dikinase: G8E03_08160.

3-Hydroxypropionate bi-cycle (module M00376, partly present):
1. Acetyl-CoA => Malonyl-CoA. ATP + Acetyl-CoA + HCO3- <=> ADP + Orthophosphate + Malonyl-CoA (R00742, EC 6.4.1.2). Catalysed by acetyl-CoA carboxylase, biotin carboxylase subunit: accC (G8E03_11950); acetyl-CoA carboxylase carboxyl transferase subunit alpha: G8E03_06215; acetyl-CoA carboxylase carboxyl transferase subunit beta: G8E03_05325; acetyl-CoA carboxylase biotin carboxyl carrier protein: accB (G8E03_11945); acetyl-CoA/propionyl-CoA/long-chain acyl-CoA carboxylase, biotin carboxylase, biotin carboxyl carrier protein: G8E03_02265, G8E03_02305.
2. Malonyl-CoA => 3-Oxopropanoate. Reaction R00740. No gene is listed for this step.
3. 3-Oxopropanoate => 3-Hydroxypropanoate. Reaction R09289. No gene is listed for this step.
4. 3-Hydroxypropanoate => 3-Hydroxypropionyl-CoA. Reaction R09286. No gene is listed for this step.
5. 3-Hydroxypropionyl-CoA => Propenoyl-CoA. 3-Hydroxypropionyl-CoA <=> Propenoyl-CoA + H2O (R03045, EC 4.2.1.17). Catalysed by 3-hydroxyacyl-CoA dehydrogenase / enoyl-CoA hydratase / 3-hydroxybutyryl-CoA epimerase: G8E03_09290.
6. Propenoyl-CoA => Propanoyl-CoA. Reaction R00919. No gene is listed for this step.
7. Propanoyl-CoA => (S)-Methylmalonyl-CoA. Reaction R01859 (G8E03_05815, G8E03_05785, G8E03_02265, G8E03_02305), as in step 12 of module M00373.
8. (S)-Methylmalonyl-CoA => (R)-Methylmalonyl-CoA. Reaction R02765 (mce), as in step 13 of module M00373.
9. (R)-Methylmalonyl-CoA => Succinyl-CoA. Reaction R00833 (scpA, G8E03_09035, G8E03_09040), as in step 14 of module M00373.
10. Succinyl-CoA <=> Succinate. Reaction R00406. No gene is listed for this step.
11. Succinate <=> Fumarate. Reaction R02164 (G8E03_14635, G8E03_14645, sdhC, sdhD), as in step 8 of module M00009.
12. Fumarate <=> (S)-Malate. Reaction R01082 (fumC), as in step 9 of module M00009.
13. (S)-Malate <=> L-Malyl-CoA. Reaction R00406. No gene is listed for this step.
14. L-Malyl-CoA <=> Acetyl-CoA + Glyoxylate. Reaction R00473 (G8E03_06220), as in step 10 of module M00373.
15. From the product of step 6: Propanoyl-CoA <=> L-erythro-3-Methylmalyl-CoA. Reaction R00934 (G8E03_06220), as in step 9 of module M00373.
16. L-erythro-3-Methylmalyl-CoA <=> 2-Methylfumaryl-CoA. Reaction R05076 (G8E03_14620), as in step 8 of module M00373.
17. 2-Methylfumaryl-CoA => 3-Methylfumaryl-CoA. Reaction R09283. No gene is listed for this step.
18. 3-Methylfumaryl-CoA => (3S)-Citramalyl-CoA. 3-Methylfumaryl-CoA + H2O <=> (3S)-Citramalyl-CoA (R09282, EC 4.2.1.153). Catalysed by 3-methylfumaryl-CoA hydratase: G8E03_07240.
19. (3S)-Citramalyl-CoA <=> Acetyl-CoA + Pyruvate (R00237, EC 4.1.3.25). Catalysed by malyl-CoA/(S)-citramalyl-CoA lyase: G8E03_06220.

Reductive pentose phosphate cycle (Calvin cycle) (module M00165, partly present):
1. CO2 + D-Ribulose 1,5-bisphosphate => 3-Phospho-D-glycerate. Reaction R00024. No gene is listed for this step.
2. 3-Phospho-D-glycerate <=> 3-Phospho-D-glyceroyl phosphate. Reaction R01512 (G8E03_11435), as in step 3 of module M00002.
3. 3-Phospho-D-glyceroyl phosphate <=> D-Glyceraldehyde 3-phosphate. Reaction R01061 (gap), as in step 2 of module M00002.
4. D-Glyceraldehyde 3-phosphate <=> Glycerone phosphate. Reaction R01015 (G8E03_08185), as in step 1 of module M00002.
5. D-Glyceraldehyde 3-phosphate + Glycerone phosphate <=> D-Fructose 1,6-bisphosphate. D-Fructose 1,6-bisphosphate <=> Glycerone phosphate + D-Glyceraldehyde 3-phosphate (R01068, EC 4.1.2.13). Catalysed by fructose-bisphosphate aldolase, class I: G8E03_11440.
6. D-Fructose 1,6-bisphosphate => D-Fructose 6-phosphate. D-Fructose 1,6-bisphosphate + H2O <=> D-Fructose 6-phosphate + Orthophosphate (R00762, EC 3.1.3.11). Catalysed by fructose-1,6-bisphosphatase II / sedoheptulose-1,7-bisphosphatase: glpX (G8E03_14670).
7. D-Fructose 6-phosphate + D-Glyceraldehyde 3-phosphate <=> D-Erythrose 4-phosphate + D-Xylulose 5-phosphate. Reaction R01067 (tkt), as in step 1 of module M00007.
8. D-Erythrose 4-phosphate + Glycerone phosphate => Sedoheptulose 1,7-bisphosphate. Sedoheptulose 1,7-bisphosphate <=> Glycerone phosphate + D-Erythrose 4-phosphate (R01829, EC 4.1.2.13). Catalysed by fructose-bisphosphate aldolase, class I: G8E03_11440.
9. From the product of step 7: D-Erythrose 4-phosphate + D-Fructose 6-phosphate <=> Sedoheptulose 7-phosphate + D-Glyceraldehyde 3-phosphate. Reaction R08575 (fsa), as in step 2 of module M00007.
10. From the product of step 8: Sedoheptulose 1,7-bisphosphate => Sedoheptulose 7-phosphate. Sedoheptulose 1,7-bisphosphate + H2O <=> Sedoheptulose 7-phosphate + Orthophosphate (R01845, EC 3.1.3.11, 3.1.3.37). Catalysed by fructose-1,6-bisphosphatase II / sedoheptulose-1,7-bisphosphatase: glpX.
11. Sedoheptulose 7-phosphate + D-Glyceraldehyde 3-phosphate <=> D-Ribose 5-phosphate + D-Xylulose 5-phosphate. Reaction R01641 (tkt), as in step 3 of module M00007.
12. D-Ribose 5-phosphate <=> D-Ribulose 5-phosphate. Reaction R01056 (rpiA), as in step 5 of module M00007.
13. From the product of step 11: D-Xylulose 5-phosphate <=> D-Ribulose 5-phosphate. Reaction R01529 (G8E03_10425), as in step 4 of module M00007.
14. D-Ribulose 5-phosphate => D-Ribulose 1,5-bisphosphate. Reaction R01523. No gene is listed for this step.

Pentose phosphate pathway (Pentose phosphate cycle) (module M00004, partly present):
1. beta-D-Glucose 6-phosphate => D-Glucono-1,5-lactone 6-phosphate. Reaction R02736 (zwf), as in step 1 of module M00008. Alternatively: beta-D-Glucose 6-phosphate + NAD+ <=> D-Glucono-1,5-lactone 6-phosphate + NADH + H+ (R10907, EC 1.1.1.363). Catalysed by glucose-6-phosphate 1-dehydrogenase: zwf.
2. D-Glucono-1,5-lactone 6-phosphate => 6-Phospho-D-gluconate. Reaction R02035 (pgl), as in step 2 of module M00008.
3. 6-Phospho-D-gluconate => D-Ribulose 5-phosphate. Reaction R01528 or R10221. No gene is listed for this step.
4. D-Ribulose 5-phosphate <=> D-Xylulose 5-phosphate. Reaction R01529 (G8E03_10425), as in step 4 of module M00007.
5. From the product of step 3: D-Ribulose 5-phosphate <=> D-Ribose 5-phosphate. Reaction R01056 (rpiA), as in step 5 of module M00007.
6. D-Ribose 5-phosphate + D-Xylulose 5-phosphate <=> Sedoheptulose 7-phosphate + D-Glyceraldehyde 3-phosphate. Reaction R01641 (tkt), as in step 3 of module M00007.
7. Sedoheptulose 7-phosphate + D-Glyceraldehyde 3-phosphate <=> D-Erythrose 4-phosphate + D-Fructose 6-phosphate. Reaction R08575 (fsa), as in step 2 of module M00007.
8. D-Erythrose 4-phosphate + D-Xylulose 5-phosphate <=> D-Fructose 6-phosphate + D-Glyceraldehyde 3-phosphate. Reaction R01067 (tkt), as in step 1 of module M00007.
9. D-Fructose 6-phosphate <=> alpha-D-Glucose 6-phosphate. alpha-D-Glucose 6-phosphate <=> D-Fructose 6-phosphate (R13199, EC 5.3.1.9). Catalysed by glucose-6-phosphate isomerase: pgi (G8E03_03855).
10. alpha-D-Glucose 6-phosphate <=> beta-D-Glucose 6-phosphate (R02739, EC 5.3.1.9). Catalysed by glucose-6-phosphate isomerase: pgi.

Formaldehyde assimilation, serine pathway (module M00346, partly present):
1. Glycine => L-Serine. 5,10-Methylenetetrahydrofolate + Glycine + H2O <=> Tetrahydrofolate + L-Serine (R00945, EC 2.1.2.1). Catalysed by glycine hydroxymethyltransferase: G8E03_05640.
2. L-Serine => Hydroxypyruvate. L-Serine + Glyoxylate <=> Hydroxypyruvate + Glycine (R00588, EC 2.6.1.45). Catalysed by alanine-glyoxylate transaminase / serine-glyoxylate transaminase / serine-pyruvate transaminase: G8E03_09270.
3. Hydroxypyruvate => D-Glycerate. Reaction R01388. No gene is listed for this step.
4. D-Glycerate => 2-Phospho-D-glycerate. D-Glycerate + ATP <=> 2-Phospho-D-glycerate + ADP (R08572, EC 2.7.1.165). Catalysed by glycerate 2-kinase: G8E03_14235.
5. 2-Phospho-D-glycerate <=> Phosphoenolpyruvate. Reaction R00658 (eno), as in step 5 of module M00002.
6. Phosphoenolpyruvate => Oxaloacetate. Reaction R00345. No gene is listed for this step.
7. Oxaloacetate <=> (S)-Malate. Reaction R00342 (mdh), as in step 10 of module M00009.
8. (S)-Malate => L-Malyl-CoA. Reaction R01256. No gene is listed for this step.
9. L-Malyl-CoA <=> Glyoxylate. Reaction R00473 (G8E03_06220), as in step 10 of module M00373.
10. Glyoxylate => Glycine. Reaction R00588 (G8E03_09270), as in step 2 of module M00346.

Photorespiration (module M00532, partly present):
1. D-Ribulose 1,5-bisphosphate => 2-Phosphoglycolate + 3-Phospho-D-glycerate. Reaction R03140. No gene is listed for this step.
2. 2-Phosphoglycolate => Glycolate. Reaction R01334. No gene is listed for this step.
3. Glycolate + Oxygen => Glyoxylate + Hydrogen peroxide. Reaction R00475. No gene is listed for this step.
4. Hydrogen peroxide => Oxygen. 2 Hydrogen peroxide <=> Oxygen + 2 H2O (R00009, EC 1.11.1.6). Catalysed by catalase: G8E03_02890.
5. From the product of step 3: Glyoxylate + L-Glutamate => 2-Oxoglutarate + Glycine. Glycine + 2-Oxoglutarate <=> Glyoxylate + L-Glutamate (R00372, EC 2.6.1.44). Catalysed by alanine-glyoxylate transaminase / serine-glyoxylate transaminase / serine-pyruvate transaminase: G8E03_09270.
- Alternative to step 5: Glyoxylate => Glycine. L-Alanine + Glyoxylate <=> Pyruvate + Glycine (R00369, EC 2.6.1.44). Catalysed by alanine-glyoxylate transaminase / serine-glyoxylate transaminase / serine-pyruvate transaminase: G8E03_09270.
6. Glycine => L-Serine. Reaction R00945 (G8E03_05640), as in step 1 of module M00346.
7. L-Serine + Glyoxylate => Hydroxypyruvate + Glycine. Reaction R00588 (G8E03_09270), as in step 2 of module M00346.
8. Hydroxypyruvate => D-Glycerate. Reaction R01388 or R01392. No gene is listed for this step.
9. D-Glycerate => 3-Phospho-D-glycerate. Reaction R01514. No gene is listed for this step.
10. From the product of step 7: Glycine => Ammonia. Reaction R01221 (gcvP, lpdA, gcvT, gcvH), as in step 4 of module M00621.

Further reactions:
- Crotonoyl-CoA <=> (S)-3-Hydroxybutanoyl-CoA. (S)-3-Hydroxybutanoyl-CoA <=> Crotonoyl-CoA + H2O (R03026, EC 4.2.1.150, 4.2.1.17). Catalysed by short-chain-enoyl-CoA hydratase: G8E03_01640, G8E03_09030; 3-hydroxyacyl-CoA dehydrogenase / enoyl-CoA hydratase / 3-hydroxybutyryl-CoA epimerase: G8E03_09290.
- (S)-3-Hydroxybutanoyl-CoA <=> Acetoacetyl-CoA. (S)-3-Hydroxybutanoyl-CoA + NAD+ <=> Acetoacetyl-CoA + NADH + H+ (R01975, EC 1.1.1.35). Catalysed by 3-hydroxyacyl-CoA dehydrogenase / enoyl-CoA hydratase / 3-hydroxybutyryl-CoA epimerase: G8E03_09290; 3-hydroxyacyl-CoA dehydrogenase: G8E03_00020.
- Pyruvate => Oxaloacetate. ATP + Pyruvate + HCO3- <=> ADP + Orthophosphate + Oxaloacetate (R00344, EC 6.4.1.1). Catalysed by pyruvate carboxylase: G8E03_00955.
- D-Fructose 6-phosphate => D-Fructose 1,6-bisphosphate. ATP + D-Fructose 6-phosphate <=> ADP + D-Fructose 1,6-bisphosphate (R00756, EC 2.7.1.11). Catalysed by 6-phosphofructokinase 2: G8E03_12360.
- Acetate => Acetyl-CoA. ATP + Acetate + CoA <=> AMP + Diphosphate + Acetyl-CoA (R00235, EC 6.2.1.1). Catalysed by acetyl-CoA synthetase: G8E03_02360, acs (G8E03_07140), G8E03_07860.
- Formate + Tetrahydrofolate => 10-Formyltetrahydrofolate. Tetrahydrofolate + Formate + ATP <=> ADP + Orthophosphate + 10-Formyltetrahydrofolate (R00943, EC 6.3.4.3). Catalysed by formate--tetrahydrofolate ligase: G8E03_01355.
- 10-Formyltetrahydrofolate => 5,10-Methenyltetrahydrofolate. 5,10-Methenyltetrahydrofolate + H2O <=> 10-Formyltetrahydrofolate + H+ (R01655, EC 3.5.4.9). Catalysed by methylenetetrahydrofolate dehydrogenase (NADP+) / methenyltetrahydrofolate cyclohydrolase: folD (G8E03_01345).
- 5,10-Methenyltetrahydrofolate => 5,10-Methylenetetrahydrofolate. 5,10-Methylenetetrahydrofolate + NADP+ <=> 5,10-Methenyltetrahydrofolate + NADPH (R01220, EC 1.5.1.5). Catalysed by methylenetetrahydrofolate dehydrogenase (NADP+) / methenyltetrahydrofolate cyclohydrolase: folD.
- 5,10-Methylenetetrahydrofolate => 5-Methyltetrahydrofolate. 5-Methyltetrahydrofolate + NAD+ <=> 5,10-Methylenetetrahydrofolate + NADH + H+ (R07168, EC 1.5.1.54). Catalysed by methylenetetrahydrofolate reductase (NADH): metF (G8E03_11040), G8E03_11050.
- Propanoyl-CoA => Propenoyl-CoA. Electron-transferring flavoprotein + Propanoyl-CoA <=> Reduced electron-transferring flavoprotein + Propenoyl-CoA (R04432, EC 1.3.8.1). Catalysed by butyryl-CoA dehydrogenase: G8E03_16905.
- 3-Oxopropanoate => Acetyl-CoA. 3-Oxopropanoate + CoA + NAD+ <=> Acetyl-CoA + CO2 + NADH + H+ (R00705, EC 1.2.1.18, 1.2.1.27). Catalysed by malonate-semialdehyde dehydrogenase (acetylating) / methylmalonate-semialdehyde dehydrogenase: G8E03_00110, G8E03_01745.
- 3-Oxopropanoate => Acetyl-CoA. 3-Oxopropanoate + CoA + NADP+ <=> Acetyl-CoA + CO2 + NADPH + H+ (R00706, EC 1.2.1.18). Catalysed by malonate-semialdehyde dehydrogenase (acetylating) / methylmalonate-semialdehyde dehydrogenase: G8E03_00110, G8E03_01745.
- Trimethylamine => 2-(Methylthio)ethanesulfonate. Trimethylamine + Coenzyme M <=> 2-(Methylthio)ethanesulfonate + Dimethylamine (R09124, EC 2.1.1.250). Catalysed by trimethylamine---corrinoid protein Co-methyltransferase: G8E03_08205.
- Oxaloacetate => Phosphoenolpyruvate. ATP + Oxaloacetate <=> ADP + Phosphoenolpyruvate + CO2 (R00341, EC 4.1.1.49). Catalysed by phosphoenolpyruvate carboxykinase (ATP): G8E03_13640.
- D-Ribose 5-phosphate <=> 5-Phospho-alpha-D-ribose 1-diphosphate. ATP + D-Ribose 5-phosphate <=> AMP + 5-Phospho-alpha-D-ribose 1-diphosphate (R01049, EC 2.7.6.1). Catalysed by ribose-phosphate pyrophosphokinase: G8E03_03805.
- 2-Oxoglutarate <=> L-Glutamate. L-Glutamate + NADP+ + H2O <=> 2-Oxoglutarate + Ammonia + NADPH + H+ (R00248, EC 1.4.1.3). Catalysed by glutamate dehydrogenase (NAD(P)+): G8E03_06340.
- (Z)-But-2-ene-1,2,3-tricarboxylate <=> (2S,3R)-3-Hydroxybutane-1,2,3-tricarboxylate. (2S,3R)-3-Hydroxybutane-1,2,3-tricarboxylate <=> (Z)-But-2-ene-1,2,3-tricarboxylate + H2O (R04425, EC 4.2.1.99). Catalysed by aconitate hydratase A / 2-methylisocitrate dehydratase: acnA.
- (S)-Malate <=> Acetyl-CoA + Glyoxylate. (S)-Malate + CoA <=> Acetyl-CoA + H2O + Glyoxylate (R00472, EC 2.3.3.9). Catalysed by malate synthase: G8E03_08980.
- Pyruvate => Acetyl-CoA. Pyruvate + CoA + NAD+ <=> Acetyl-CoA + CO2 + NADH + H+ (R00209, EC 1.2.1.104). Catalysed by pyruvate dehydrogenase E1 component subunit alpha: pdhA (G8E03_11450); pyruvate dehydrogenase E1 component subunit beta: G8E03_11455; pyruvate dehydrogenase E1 component: G8E03_02250; dihydrolipoyl dehydrogenase: lpdA; pyruvate dehydrogenase E2 component (dihydrolipoyllysine-residue acetyltransferase): G8E03_11460.
- Butanoyl-CoA => Crotonoyl-CoA. Butanoyl-CoA + FAD <=> FADH2 + Crotonoyl-CoA (R01175, EC 1.3.8.1). Catalysed by butyryl-CoA dehydrogenase: G8E03_16905.
- (S)-3-Hydroxybutanoyl-CoA <=> Acetoacetyl-CoA. (S)-3-Hydroxybutanoyl-CoA + NADP+ <=> Acetoacetyl-CoA + NADPH + H+ (R01976, EC 1.1.1.157). Catalysed by 3-hydroxybutyryl-CoA dehydrogenase: G8E03_13595.
- 2-Oxoglutarate => Succinyl-CoA. 2-Oxoglutarate + CoA + NAD+ <=> Succinyl-CoA + CO2 + NADH + H+ (R08549, EC 1.2.1.105). Catalysed by 2-oxoglutarate dehydrogenase E1 component: G8E03_14495; dihydrolipoyl dehydrogenase: lpdA; 2-oxoglutarate dehydrogenase E2 component (dihydrolipoamide succinyltransferase): odhB.
- alpha-D-Glucose 6-phosphate <=> beta-D-Fructose 6-phosphate (R02740, EC 5.3.1.9). Catalysed by glucose-6-phosphate isomerase: pgi.
- L-Serine => Ammonia + Pyruvate. L-Serine <=> Pyruvate + Ammonia (R00220, EC 4.3.1.17, 4.3.1.19). Catalysed by L-serine dehydratase: G8E03_14095; threonine dehydratase: G8E03_03100, G8E03_14400.
- Formate => CO2. Formate + NAD+ <=> H+ + CO2 + NADH (R00519, EC 1.17.1.9). Catalysed by formate dehydrogenase major subunit: fdhF (G8E03_11170); formate dehydrogenase beta subunit: G8E03_13785.
- D-Gluconic acid => 6-Phospho-D-gluconate. ATP + D-Gluconic acid <=> ADP + 6-Phospho-D-gluconate (R01737, EC 2.7.1.12). Catalysed by gluconokinase: G8E03_06955.
- Formaldehyde => Formate. S-(Hydroxymethyl)glutathione + NAD+ <=> S-Formylglutathione + NADH + H+ (R06983, EC 1.1.1.284). Catalysed by S-(hydroxymethyl)glutathione dehydrogenase / alcohol dehydrogenase: G8E03_01895.

Modules complete in this genome:
- Serine biosynthesis, glycerate-3P => serine (M00020)
- Cysteine biosynthesis, serine => cysteine (M00021)
- Citrate cycle, first carbon oxidation, oxaloacetate => 2-oxoglutarate (M00010)
- Citrate cycle, second carbon oxidation, 2-oxoglutarate => oxaloacetate (M00011)
- Glycolysis, core module involving three-carbon compounds (M00002)
- PRPP biosynthesis, ribose-5P => PRPP (M00005)
- Pentose phosphate pathway, non-oxidative phase, fructose-6P => ribose-5P (M00007)
- Entner-Doudoroff pathway, glucose-6P => glyceraldehyde-3P + pyruvate (M00008)
- Citrate cycle (TCA cycle, Krebs cycle) (M00009)
- Ethylmalonyl pathway (M00373)
- Propanoyl-CoA metabolism, propanoyl-CoA => succinyl-CoA (M00741)
- Glycine cleavage system (M00621)
- Phosphate acetyltransferase-acetate kinase pathway, acetyl-CoA => acetate (M00579)
- Pyruvate oxidation, pyruvate => acetyl-CoA (M00307)
- CAM (Crassulacean acid metabolism), light (M00169)
